One subsystem of . (ModelSEED/MicrobiomeNotebooks), a genome-scale metabolic model of [Clostridium] leptum DSM 753: 4 reactions and 14 genes.
The model file names no subsystems; reactions are grouped by the subsystem or pathway that their identifiers have in BiGG, VMH, KEGG or MetaCyc, so a group may be only a fragment of its pathway.

1. acetaldehyde:NAD+ oxidoreductase (CoA-acetylating), EC 1.2.1.10
   NAD + CoA + Acetaldehyde ⇌ NADH + Acetyl-CoA + H+  (cytosol)
   Genes: OMPHBF_06535 or OMPHBF_00630 or OMPHBF_02970 or OMPHBF_03470 or OMPHBF_03740 or OMPHBF_06535 or OMPHBF_07435 or OMPHBF_09925 or OMPHBF_11345

2. Phenylacetate:CoA ligase, EC 6.2.1.30
   ATP + CoA + PACT → PPi + AMP + 2 H+ + Phenylacetyl-CoA  (cytosol)
   Genes: OMPHBF_02100 or OMPHBF_02115

3. 4-hydroxy-2-oxopentanoate pyruvate-lyase (acetaldehyde-forming), EC 4.1.3.39
   Pyruvate + Acetaldehyde ⇌ 4-Hydroxy-2-oxovalerate  (cytosol)
   Genes: OMPHBF_04985

4. L-Phenylalanine:2-oxoglutarate aminotransferase, EC 2.6.1.1, 2.6.1.5, 2.6.1.57
   2-Oxoglutarate + L-Phenylalanine ⇌ L-Glutamate + Phenylpyruvate  (cytosol)
   Genes: OMPHBF_01045 or OMPHBF_08115 or OMPHBF_06635

Genes: OMPHBF_06535, OMPHBF_00630, OMPHBF_02970, OMPHBF_03470, OMPHBF_03740, OMPHBF_07435, OMPHBF_09925, OMPHBF_11345, OMPHBF_02100, OMPHBF_02115, OMPHBF_04985, OMPHBF_01045, OMPHBF_08115, OMPHBF_06635

Subsystem: Phenylalanine metabolism